Serine Biosynthesis and Metabolism (SMP0397331)

Organism: Bacteroides massiliensis
Category: Metabolite Pathway / Metabolic
Propagated by homology from SMP0000829

Summary
Serine biosynthesis is a major metabolic pathway in E. coli. Its end product, serine, is not only used in protein synthesis, but also as a precursor for the biosynthesis of glycine, cysteine, tryptophan, and phospholipids. In addition, it directly or indirectly serves as a source of one-carbon units for the biosynthesis of various compounds. The biosynthesis of serine starts with 3-phosphoglyceric acid being metabolized by a NAD driven D-3-phosphoglycerate dehydrogenase / α-ketoglutarate reductase resulting in the release of a NADH, a hydrogen ion and a phosphohydroxypyruvic acid. The latter compound then interacts with an L-glutamic acid through a 3-phosphoserine aminotransferase / phosphohydroxythreonine aminotransferase resulting in oxoglutaric acid and DL-D-phosphoserine. The DL-D-phosphoserine can also be imported into the cytoplasm through a phosphonate ABC transporter. The DL-D-phosphoserine is dephosphorylated by interacting with a water molecule through a phosphoserine phosphatase resulting in the release of a phosphate and an L-serine L-serine is then metabolized by being dehydrated through either a L-serine dehydratase 2 or a L-serine dehydratase 1 resulting in the release of a water molecule, a hydrogen ion and a 2-aminoacrylic acid. The latter compound is an isomer of a 2-iminopropanoate which reacts spontaneously with a water molecule and a hydrogen ion resulting in the release of Ammonium and pyruvic acid. Pyruvic acid then interacts with a coenzyme A through a NAD driven pyruvate dehydrogenase complex resulting in the release of a NADH, a carbon dioxide and an acetyl-CoA.